AGORA2 Prevotella baroniae DSM 16972 JCM 13447: Pyruvate metabolism
Organism: Prevotella baroniae DSM 16972 JCM 13447
5 reactions and 5 genes.
Reactions are grouped by the subsystem they have in other AGORA2 strains.

1. acetate kinase, EC 2.7.2.1
   Acetate + ATP ⇌ Acetyl phosphate + ADP  (cytoplasm)
   Genes: K334_RS0109370
   MetaNetX MNXR390

2. phosphotransacetylase, EC 2.3.1.8
   Acetyl-CoA + phosphate ⇌ Acetyl phosphate + CoA  (cytoplasm)
   Genes: K334_RS0109365
   MetaNetX MNXR4502

3. alcohol dehydrogenase (glycerol), EC 1.1.1.1
   D-Glyceraldehyde + H+ + NADH ⇌ Glycerol + NAD+  (cytoplasm)
   Genes: K334_RS0103920
   MetaNetX MNXR68334

4. Malic Enzyme (NADP), EC 1.1.1.40
   L-malate + NADP+ → CO2 + NADPH + Pyruvate  (cytoplasm)
   Genes: K334_RS0111445
   Rhea 18256; KEGG R00216; MetaNetX MNXR101443

5. Pyruvate-flavodoxin oxidoreductase (EC 1.2.7.-), EC 1.2.7.1
   Acetyl-CoA + CO2 + Reduced ferredoxin ⇌ CoA + Oxidized ferredoxin + H+ + Pyruvate  (cytoplasm)
   Genes: K334_RS0101150
   MetaNetX MNXR84837

Genes: K334_RS0109370, K334_RS0103920, K334_RS0111445, K334_RS0101150, K334_RS0109365